One subsystem of 1196174.3 (emmamglass/PATHGENN), a genome-scale metabolic model of Listeria monocytogenes serotype 4b str. 02-6679: 6 reactions and 18 genes.
The model file names no subsystems; reactions are grouped by the subsystem or pathway that their identifiers have in BiGG, VMH, KEGG or MetaCyc, so a group may be only a fragment of its pathway.
Identifiers like thb:N186_08475 are KEGG genes, often of other species, which seem to stand in for this genome's matching genes.

1. Monoacylglycerol Acylhydrolase, EC 3.1.1.23, 3.1.1.79
   Glyceride + H2O ⇌ Carboxylic acid + H+ + Glycerol  (cytosol)
   Genes: thb:N186_08475 or spik:EXU85_12640 or ddh:Desde_0378 or nwa:Nwat_1245 or ttz:FHG85_12130

2. ATP:glycerol 3-phosphotransferase, EC 2.7.1.30
   ATP + Glycerol ⇌ ADP + H+ + Glycerol-3-phosphate  (cytosol)
   Genes: lmf:LMOf2365_1557 or lmoz:LM1816_18605

3. Glycerol:Nad+ 2-Oxidoreductase, EC 1.1.1.6
   NAD + Glycerol ⇌ NADH + H+ + Glycerone  (cytosol)
   Genes: lmo:lmo0344 or cbut:ATN24_08780

4. Phosphatidylglycerol:Membrane-Derived-Oligosaccharide-D-Glucose Glycerophosphotransferase, EC 2.7.8.20
   Diglucosyl-diacylglycerol + Phosphatidylglycerol ⇌ Glycerophosphoglycoglycerolipid + 1,2-Diacyl-sn-glycerol  (cytosol)
   Genes: lmo:lmo0927 or orn:DV701_17895 or coh:EAV92_22245

5. UDPglucose:1,2-diacylglycerol 3-D-glucosyltransferase, EC 2.4.1.157, 2.4.1.336
   UDP-glucose + 1,2-Diacyl-sn-glycerol ⇌ Glcbeta1->3acyl2Gro + UDP  (cytosol)
   Genes: gob:Gobs_4704

6. ATP:1,2-diacylglycerol 3-phosphotransferase, EC 2.7.1.107
   ATP + 1,2-Diacyl-sn-glycerol ⇌ 1,2-diacyl-sn-glycerol 3-phosphate + ADP + H+  (cytosol)
   Genes: lmf:LMOf2365_1778 or apr:Apre_0330 or bmur:ABE28_001040 or bcn:Bcen_1660 or bcy:Bcer98_0300

Genes: thb:N186_08475, spik:EXU85_12640, ddh:Desde_0378, nwa:Nwat_1245, ttz:FHG85_12130, lmo:lmo0927, orn:DV701_17895, coh:EAV92_22245, gob:Gobs_4704, lmf:LMOf2365_1778, apr:Apre_0330, bmur:ABE28_001040, bcn:Bcen_1660, bcy:Bcer98_0300, lmf:LMOf2365_1557, lmoz:LM1816_18605, lmo:lmo0344, cbut:ATN24_08780

Subsystem: Glycerolipid metabolism